model_Cauris2020 (icakin/Candidas): Phenazine biosynthesis
Organism: an organism or community that the file does not name
3 reactions and 2 genes.

reaction | equation | compartment | EC | gene rule | PMID
(1R,10aS)-1,4,10,10a-Tetrahydrophenazine-1-carboxylate <=> (1R)-1,4,5,10-Tetrahydrophenazine-1-carboxylate | C21411_(1R,10aS)-1,4,10,10a-Tetrahydrophenazine-1-carboxylate <=> C21413_(1R)-1,4,5,10-Tetrahydrophenazine-1-carboxylate | cytoplasmic | - | - | -
(1R)-1,4,5,10-Tetrahydrophenazine-1-carboxylate + Oxygen <=> 5,10-Dihydrophenazine + Hydrogen peroxide + CO2 | C00007_Oxygen + C21413_(1R)-1,4,5,10-Tetrahydrophenazine-1-carboxylate <=> C00027_Hydrogen peroxide + C21475_5,10-Dihydrophenazine + C00011 | cytoplasmic | - | - | -
Chorismate + L-Glutamine => Anthranilate + Pyruvate + L-Glutamate | C00251_Chorismate + C00064_L-Glutamine => C00108_Anthranilate + C00022_Pyruvate + C00025_L-Glutamate | cytoplasmic | 4.1.3.27 | XP_025342318.1 or XP_025343020.1 | -